Vibrio_SEED_model (ashi198/FBA_analysis): Naphthalene degradation
Organism: an organism or community that the file does not name
10 reactions and 6 genes.
The model file names no subsystems; reactions are grouped by the subsystem or pathway that their identifiers have in BiGG, VMH, KEGG or MetaCyc, so a group may be only a fragment of its pathway.

1. rxn04723 (rxn04723_c0), EC 1.2.1.-
   H2O + NAD + 3-Methylsalicylaldehyde <-> NADH + 2 H+ + 3-Methylsalicylate  (cytosol_0)
   Genes: fig|6666666.1014822.peg.2503 or fig|6666666.1014822.peg.2548

2. salicylate NADH oxygen oxidoreductase 1 hydroxylating decarboxylating (rxn04724_c0), EC 1.14.13.1
   NADH + O2 + 2 H+ + 3-Methylsalicylate -> H2O + NAD + CO2 + 3-Methylcatechol  (cytosol_0)
   Genes: fig|6666666.1014822.peg.3388

3. 2 naphthylmethanol NAD plus oxidoreductase (rxn04736_c0), EC 1.1.1.1
   NAD + (2-Naphthyl)methanol <-> NADH + H+ + 2-Naphthaldehyde  (cytosol_0)
   Genes: fig|6666666.1014822.peg.5011 or fig|6666666.1014822.peg.2553 or fig|6666666.1014822.peg.4052

4. rxn04737 (rxn04737_c0), EC 1.2.1.-
   H2O + NAD + 2-Naphthaldehyde <-> NADH + 2 H+ + 2-Naphthoic acid  (cytosol_0)
   Genes: fig|6666666.1014822.peg.2503 or fig|6666666.1014822.peg.2548

5. salicylaldehyde:NAD+ oxidoreductase (rxn02107_c0), EC 1.2.1.-, 1.2.1.65
   H2O + NAD + Salicylaldehyde <-> NADH + 2 H+ + SALC  (cytosol_0)
   Genes: fig|6666666.1014822.peg.2503 or fig|6666666.1014822.peg.2548

6. salicylate NADH oxygen oxidoreductase 1 hydroxylating decarboxylating (rxn04748_c0), EC 1.14.13.1
   NADH + O2 + 2 H+ + m-Cresotic acid -> H2O + NAD + CO2 + 4-Methylcatechol  (cytosol_0)
   Genes: fig|6666666.1014822.peg.3388

7. 1 hydroxymethylnaphthalene NAD plus oxidoreductase (rxn04726_c0), EC 1.1.1.1
   NAD + 1-Naphthalenemethanol <-> NADH + H+ + 1-Naphthaldehyde  (cytosol_0)
   Genes: fig|6666666.1014822.peg.5011 or fig|6666666.1014822.peg.2553 or fig|6666666.1014822.peg.4052

8. rxn04727 (rxn04727_c0), EC 1.2.1.-
   H2O + NAD + 1-Naphthaldehyde <-> NADH + 2 H+ + 1-Naphthoic acid  (cytosol_0)
   Genes: fig|6666666.1014822.peg.2503 or fig|6666666.1014822.peg.2548

9. rxn04744 (rxn04744_c0), EC 1.2.1.-
   H2O + NAD + 4-Hydroxymethylsalicylaldehyde <-> NADH + 2 H+ + 4-Hydroxymethylsalicylate  (cytosol_0)
   Genes: fig|6666666.1014822.peg.2548 or fig|6666666.1014822.peg.2503

10. salicylate NADH oxygen oxidoreductase 1 hydroxylating decarboxylating (rxn04745_c0), EC 1.14.13.1
   NADH + O2 + 2 H+ + 4-Hydroxymethylsalicylate -> H2O + NAD + CO2 + 4-Hydroxymethylcatechol  (cytosol_0)
   Genes: fig|6666666.1014822.peg.3388

Genes: fig|6666666.1014822.peg.2503, fig|6666666.1014822.peg.2548, fig|6666666.1014822.peg.5011, fig|6666666.1014822.peg.2553, fig|6666666.1014822.peg.4052, fig|6666666.1014822.peg.3388